Glycerophospholipid metabolism in Moraxella catarrhalis BC8 (part 1 of 2)
Subsystem of AGORA2 Moraxella catarrhalis BC8, a genome-scale metabolic model of Moraxella catarrhalis BC8, version 2.01. It holds 174 reactions and 33 genes.
Reactions are grouped by the subsystem they have in other AGORA2 strains.

1. 14-methyl-hexa-decanoyl-ACP[acyl-carrier-protein] transferase, EC 2.3.1.180
   14-methyl-hexa-decanoyl-ACP + CoA <-> acyl carrier protein + fa12coa,Anteiso-C17:0 CoA Anteisoheptadecanoyl-CoA  (cytoplasm)
   Genes: E9U_RS00600 or fabD
   MetaNetX MNXR53361

2. 2-methylbutanoyl-CoA[acyl-carrier-protein] transferase, EC 2.3.1.180
   2-methylbutanoyl-CoA(4-) + acyl carrier protein <-> 2-methylbutanoyl-ACP,2-methylbutyryl-ACP + CoA  (cytoplasm)
   Genes: fabD or E9U_RS00600
   MetaNetX MNXR53357

3. 12-methyl-tetra-decanoyl-ACP[acyl-carrier-protein] transferase, EC 2.3.1.180
   12-methyl-tetra-decanoyl-ACP + CoA <-> acyl carrier protein + fa4coa,Anteiso-C15:0 CoA Anteisopentadecanoyl-CoA  (cytoplasm)
   Genes: fabD or E9U_RS00600
   MetaNetX MNXR53360

4. 2-methylpropionyl-CoA[acyl-carrier-protein] transferase, EC 2.3.1.180
   acyl carrier protein + isobutyryl-CoA(4-) <-> 2-methylpropionyl-ACP,isobutyryl-ACP + CoA  (cytoplasm)
   Genes: fabD or E9U_RS00600
   MetaNetX MNXR53359

5. 14-methyl-pentadecanoyl-ACP[acyl-carrier-protein] transferase, EC 2.3.1.180
   14-methyl-pentadecanoyl-ACP + CoA <-> acyl carrier protein + fa6coa,Iso-C16:0 CoA Isohexadecanoyl-CoA  (cytoplasm)
   Genes: E9U_RS00600 or fabD
   MetaNetX MNXR53365

6. 15-methyl-hexa-decanoyl-ACP[acyl-carrier-protein] transferase, EC 2.3.1.180
   15-methyl-hexa-decanoyl-ACP + CoA <-> acyl carrier protein + fa11coa, Iso-C17:0 CoA Isoheptadecanoyl-CoA  (cytoplasm)
   Genes: fabD or E9U_RS00600
   MetaNetX MNXR53363

7. 13-methyl-tetra-decanoyl-ACP[acyl-carrier-protein] transferase, EC 2.3.1.180
   13-methyl-tetra-decanoyl-ACP + CoA <-> acyl carrier protein + fa3coa,Iso-C15:0 CoA Isopentadecanoyl-CoA  (cytoplasm)
   Genes: E9U_RS00600 or fabD
   MetaNetX MNXR53362

8. 12-methyl-tridecanoyl-ACP[acyl-carrier-protein] transferase, EC 2.3.1.180
   12-methyl-tridecanoyl-ACP + CoA <-> acyl carrier protein + fa1coa,Iso-C14:0 CoA Isotetradecanoyl-CoA  (cytoplasm)
   Genes: fabD or E9U_RS00600
   MetaNetX MNXR53364

9. 3-methylbutanoyl-CoA[acyl-carrier-protein] transferase, EC 2.3.1.180
   acyl carrier protein + Isovaleryl-CoA <-> 3-methylbutanoyl-ACP,isovaleryl-ACP + CoA  (cytoplasm)
   Genes: E9U_RS00600 or fabD
   MetaNetX MNXR53358

10. hexadecanoyl-ACP[acyl-carrier-protein] transferase, EC 2.3.1.180
   CoA + Palmitoyl-ACP (n-C16:0ACP) <-> acyl carrier protein + Palmitoyl-CoA (n-C16:0CoA)  (cytoplasm)
   Genes: E9U_RS00600 or fabD
   MetaNetX MNXR78083

11. stearyl-ACP[acyl-carrier-protein] transferase, EC 2.3.1.180
   CoA + Octadecanoyl-ACP (n-C18:0ACP) <-> acyl carrier protein + Stearoyl-CoA (n-C18:0CoA)  (cytoplasm)
   Genes: E9U_RS00600 or fabD
   MetaNetX MNXR53368

12. tetradecanoyl-ACP[acyl-carrier-protein] transferase, EC 2.3.1.180
   CoA + Myristoyl-ACP (n-C14:0ACP) <-> acyl carrier protein + Tetradecanoyl-CoA (n-C14:0CoA)  (cytoplasm)
   Genes: E9U_RS00600 or fabD
   MetaNetX MNXR53366

13. myristoyl-1-acylglycerol-3-phosphate O-acyltransferase, EC 2.3.1.51
   1-tetradecanoyl-sn-glycerol 3-phosphate + Tetradecanoyl-CoA (n-C14:0CoA) -> CoA + 1,2-ditetradecanoyl-sn-glycerol 3-phosphate  (cytoplasm)
   Genes: E9U_RS05410 or DQN50_RS02085
   MetaNetX MNXR94333

14. CDP-diacylglycerol synthetase (n-C14:0), EC 2.7.7.41
   CTP + H+ + 1,2-ditetradecanoyl-sn-glycerol 3-phosphate -> CDP-1,2-ditetradecanoylglycerol + Diphosphate  (cytoplasm)
   Genes: DQN50_RS02545 or E9U_RS06145
   MetaNetX MNXR82152

15. Phosphatidylglycerol synthase (n-C14:0), EC 2.7.8.5
   CDP-1,2-ditetradecanoylglycerol + Glycerol 3-phosphate -> CMP + H+ + Phosphatidylglycerophosphate (ditetradecanoyl, n-C14:0)  (cytoplasm)
   Genes: E9U_RS00965 or pgsA
   MetaNetX MNXR69693

16. phosphatidylglycerol phosphate phosphatase (n-C14:0), EC 3.1.3.27
   H2O + Phosphatidylglycerophosphate (ditetradecanoyl, n-C14:0) -> Phosphatidylglycerol (ditetradecanoyl, n-C14:0) + phosphate  (cytoplasm)
   Genes: E9U_RS08545 or WP_003664982.1
   MetaNetX MNXR94243

17. myristoyl-cardiolipin synthase, EC 2.7.8.-
   2 Phosphatidylglycerol (ditetradecanoyl, n-C14:0) <-> cardiolipin (tetratetradecanoyl, n-C14:0) + Glycerol  (cytoplasm)
   Genes: E9U_RS04435
   MetaNetX MNXR94338

18. palmitoyl-cardiolipin synthase, EC 2.7.8.-
   2 Phosphatidylglycerol (dihexadecanoyl, n-C16:0) <-> cardiolipin (tetrahexadecanoyl, n-C16:0) + Glycerol  (cytoplasm)
   Genes: E9U_RS04435
   MetaNetX MNXR80553

19. stearoyl-cardiolipin synthase, EC 2.7.8.-
   2 Phosphatidylglycerol (dioctadecanoyl, n-C18:0) <-> cardiolipin (tetraoctadecanoyl, n-C18:0) + Glycerol  (cytoplasm)
   Genes: E9U_RS04435
   MetaNetX MNXR80555

20. anteisopentadecanoyl-cardiolipin synthase, EC 2.7.8.-
   2 Phosphatidylglycerol (12-methyl-tetradecanoyl, anteiso-C15) <-> cardiolipin (12-methyl-tetradecanoyl, anteiso-C15) + Glycerol  (cytoplasm)
   Genes: E9U_RS04435
   MetaNetX MNXR80560

21. anteisoheptadecanoyl-cardiolipin synthase, EC 2.7.8.-
   2 Phosphatidylglycerol (14-methyl-hexadecanoyl, anteiso-C17) <-> cardiolipin (14-methyl-hexadecanoyl, anteiso-C17) + Glycerol  (cytoplasm)
   Genes: E9U_RS04435
   MetaNetX MNXR80557

22. isotetradecanoyl-cardiolipin synthase, EC 2.7.8.-
   2 Phosphatidylglycerol (12-methyltridecanoyl, iso-C14) <-> cardiolipin (12-methyl-tridecanoyl, iso-C14) + Glycerol  (cytoplasm)
   Genes: E9U_RS04435
   MetaNetX MNXR80558

23. isopentadecanoyl-cardiolipin synthase, EC 2.7.8.-
   2 Phosphatidylglycerol (13-methyltetradecanoyl, iso-C15) <-> cardiolipin (13-methyl-tetradecanoyl, iso-C15) + Glycerol  (cytoplasm)
   Genes: E9U_RS04435
   MetaNetX MNXR80559

24. isohexadecanoyl-cardiolipin synthase, EC 2.7.8.-
   2 Phosphatidylglycerol (14-methylpentadecanoyl, iso-C16) <-> cardiolipin (14-methyl-pentadecanoyl, iso-C16) + Glycerol  (cytoplasm)
   Genes: E9U_RS04435
   MetaNetX MNXR80561

25. isoheptadecanoyl-cardiolipin synthase, EC 2.7.8.-
   2 Phosphatidylglycerol (15-methyl-hexadecanoyl, iso-C17) <-> cardiolipin (15-methyl-hexadecanoyl, iso-C17) + Glycerol  (cytoplasm)
   Genes: E9U_RS04435
   MetaNetX MNXR80556

26. Phosphatidylserine syntase (n-C14:0), EC 2.7.8.8
   CDP-1,2-ditetradecanoylglycerol + L-serine -> CMP + H+ + phosphatidylserine (ditetradecanoyl, n-C14:0)  (cytoplasm)
   Genes: E9U_RS02390 or pssA
   MetaNetX MNXR69813

27. Phosphatidylserine decarboxylase (n-C14:0), EC 4.1.1.65
   H+ + phosphatidylserine (ditetradecanoyl, n-C14:0) -> CO2 + phosphatidylethanolamine (ditetradecanoyl, n-C14:0)  (cytoplasm)
   Genes: E9U_RS01280 or asd
   MetaNetX MNXR69802

28. stearoyl-1-acylglycerol-3-phosphate O-acyltransferase, EC 2.3.1.51
   1-octadecanoyl-sn-glycerol 3-phosphate + Stearoyl-CoA (n-C18:0CoA) -> CoA + 1,2-dioctadecanoyl-sn-glycerol 3-phosphate  (cytoplasm)
   Genes: E9U_RS05410 or DQN50_RS02085
   MetaNetX MNXR94334

29. CDP-diacylglycerol synthetase (n-C18:0), EC 2.7.7.41
   CTP + H+ + 1,2-dioctadecanoyl-sn-glycerol 3-phosphate -> CDP-1,2-dioctadecanoylglycerol + Diphosphate  (cytoplasm)
   Genes: DQN50_RS02545 or E9U_RS06145
   MetaNetX MNXR82154

30. Phosphatidylglycerol synthase (n-C18:0), EC 2.7.8.5
   CDP-1,2-dioctadecanoylglycerol + Glycerol 3-phosphate -> CMP + H+ + Phosphatidylglycerophosphate (dioctadecanoyl, n-C18:0)  (cytoplasm)
   Genes: pgsA or E9U_RS00965
   MetaNetX MNXR69698

31. phosphatidylglycerol phosphate phosphatase (n-C18:0), EC 3.1.3.27
   H2O + Phosphatidylglycerophosphate (dioctadecanoyl, n-C18:0) -> Phosphatidylglycerol (dioctadecanoyl, n-C18:0) + phosphate  (cytoplasm)
   Genes: E9U_RS08545 or WP_003664982.1
   MetaNetX MNXR69686

32. Phosphatidylserine syntase (n-C18:0), EC 2.7.8.8
   CDP-1,2-dioctadecanoylglycerol + L-serine -> CMP + H+ + phosphatidylserine (dioctadecanoyl, n-C18:0)  (cytoplasm)
   Genes: E9U_RS02390 or pssA
   MetaNetX MNXR69817

33. Phosphatidylserine decarboxylase (n-C18:0), EC 4.1.1.65
   H+ + phosphatidylserine (dioctadecanoyl, n-C18:0) -> CO2 + phosphatidylethanolamine (dioctadecanoyl, n-C18:0)  (cytoplasm)
   Genes: asd or E9U_RS01280
   MetaNetX MNXR69806

34. palmitoyl-1-acylglycerol-3-phosphate O-acyltransferase, EC 2.3.1.51
   1-hexadecanoyl-sn-glycerol 3-phosphate + Palmitoyl-CoA (n-C16:0CoA) -> CoA + 1,2-dihexadecanoyl-sn-glycerol 3-phosphate  (cytoplasm)
   Genes: DQN50_RS02085 or E9U_RS05410
   MetaNetX MNXR94332

35. CDP-diacylglycerol synthetase (n-C16:0), EC 2.7.7.41
   CTP + H+ + 1,2-dihexadecanoyl-sn-glycerol 3-phosphate -> CDP-1,2-dihexadecanoylglycerol + Diphosphate  (cytoplasm)
   Genes: E9U_RS06145 or DQN50_RS02545
   MetaNetX MNXR82153

36. Phosphatidylglycerol synthase (n-C16:0), EC 2.7.8.5
   CDP-1,2-dihexadecanoylglycerol + Glycerol 3-phosphate -> CMP + H+ + Phosphatidylglycerophosphate (dihexadecanoyl, n-C16:0)  (cytoplasm)
   Genes: E9U_RS00965 or pgsA
   MetaNetX MNXR69695

37. phosphatidylglycerol phosphate phosphatase (n-C16:0), EC 3.1.3.27
   H2O + Phosphatidylglycerophosphate (dihexadecanoyl, n-C16:0) -> Phosphatidylglycerol (dihexadecanoyl, n-C16:0) + phosphate  (cytoplasm)
   Genes: E9U_RS08545 or WP_003664982.1
   MetaNetX MNXR69683

38. Phosphatidylserine syntase (n-C16:0), EC 2.7.8.8
   CDP-1,2-dihexadecanoylglycerol + L-serine -> CMP + H+ + phosphatidylserine (dihexadecanoyl, n-C16:0)  (cytoplasm)
   Genes: pssA or E9U_RS02390
   MetaNetX MNXR69815

39. Phosphatidylserine decarboxylase (n-C16:0), EC 4.1.1.65
   H+ + phosphatidylserine (dihexadecanoyl, n-C16:0) -> CO2 + phosphatidylethanolamine (dihexadecanoyl, n-C16:0)  (cytoplasm)
   Genes: E9U_RS01280 or asd
   MetaNetX MNXR69804

40. isotetradecanoyl-1-acylglycerol-3-phosphate O-acyltransferase, EC 2.3.1.51
   1-isotetradecanoyl-sn-glycerol 3-phosphate (12-methyl-tridecanoyl, iso-C14) + fa1coa,Iso-C14:0 CoA Isotetradecanoyl-CoA -> CoA + H+ + 1,2-diisotetradecanoyl-sn-glycerol 3-phosphate (12-methyl-tridecanoyl, iso-C14)  (cytoplasm)
   Genes: DQN50_RS02085 or E9U_RS05410
   MetaNetX MNXR28673

41. isotetradecanoyl-phosphatidate cytidylyltransferase, EC 2.7.7.41
   CTP + H+ + 1,2-diisotetradecanoyl-sn-glycerol 3-phosphate (12-methyl-tridecanoyl, iso-C14) -> CDP-1,2-diisotetradecanoylglycerol (12-methyl-tridecanoyl, iso-C14) + Diphosphate  (cytoplasm)
   Genes: E9U_RS06145 or DQN50_RS02545
   MetaNetX MNXR80503

42. isotetradecanoyl-CDPdiacylglycerolsn-glycerol-3-phosphate 3-phosphatidyltransferase, EC 2.7.8.5
   CDP-1,2-diisotetradecanoylglycerol (12-methyl-tridecanoyl, iso-C14) + Glycerol 3-phosphate -> CMP + H+ + Phosphatidylglycerophosphate (12-methyltridecanoyl, iso-C14)  (cytoplasm)
   Genes: pgsA or E9U_RS00965
   MetaNetX MNXR28718

43. isotetradecanoyl-Phosphatidylglycerophosphate phosphohydrolase, EC 3.1.3.27
   H2O + Phosphatidylglycerophosphate (12-methyltridecanoyl, iso-C14) -> Phosphatidylglycerol (12-methyltridecanoyl, iso-C14) + phosphate  (cytoplasm)
   Genes: E9U_RS08545 or WP_003664982.1
   MetaNetX MNXR28724

44. isotetradecanoyl-CDPdiacylglycerol-serine O-phosphatidyltransferase, EC 2.7.8.8
   CDP-1,2-diisotetradecanoylglycerol (12-methyl-tridecanoyl, iso-C14) + L-serine -> CMP + H+ + Phosphatidylserine (12-methyl-tridecanoyl, iso-C14)  (cytoplasm)
   Genes: E9U_RS02390 or pssA
   MetaNetX MNXR28685

45. isotetradecanoyl-phosphatidylserine decarboxylase, EC 4.1.1.65
   H+ + Phosphatidylserine (12-methyl-tridecanoyl, iso-C14) -> CO2 + Phosphatidylethanolamine (12-methyl-tridecanoyl, iso-C14)  (cytoplasm)
   Genes: E9U_RS01280 or asd
   MetaNetX MNXR28691

46. isotetradecanoyl-glycerol-3-phosphate O-acyltransferase, EC 2.3.1.15
   Glycerol 3-phosphate + H+ + fa1coa,Iso-C14:0 CoA Isotetradecanoyl-CoA -> 1-isotetradecanoyl-sn-glycerol 3-phosphate (12-methyl-tridecanoyl, iso-C14) + CoA  (cytoplasm)
   Genes: E9U_RS08465
   MetaNetX MNXR28664

47. isopentadecanoyl-1-acylglycerol-3-phosphate O-acyltransferase, EC 2.3.1.51
   1-isopentadecanoyl-sn-glycerol 3-phosphate (13-methyl-tetradecanoyl, iso-C15) + fa3coa,Iso-C15:0 CoA Isopentadecanoyl-CoA -> CoA + H+ + 1,2-diisopentadecanoyl-sn-glycerol 3-phosphate (13-methyl-tetradecanoyl, iso-C15)  (cytoplasm)
   Genes: E9U_RS05410 or DQN50_RS02085
   MetaNetX MNXR28674

48. isopentadecanoyl-phosphatidate cytidylyltransferase, EC 2.7.7.41
   CTP + H+ + 1,2-diisopentadecanoyl-sn-glycerol 3-phosphate (13-methyl-tetradecanoyl, iso-C15) -> CDP-1,2-diisopentadecanoylglycerol (13-methyl-tetradecanoyl, iso-C15) + Diphosphate  (cytoplasm)
   Genes: DQN50_RS02545 or E9U_RS06145
   MetaNetX MNXR80504

49. isopentadecanoyl-CDPdiacylglycerolsn-glycerol-3-phosphate 3-phosphatidyltransferase, EC 2.7.8.5
   CDP-1,2-diisopentadecanoylglycerol (13-methyl-tetradecanoyl, iso-C15) + Glycerol 3-phosphate -> CMP + H+ + Phosphatidylglycerophosphate (13-methyltetradecanoyl, iso-C15)  (cytoplasm)
   Genes: pgsA or E9U_RS00965
   MetaNetX MNXR28719

50. isopentadecanoyl-Phosphatidylglycerophosphate phosphohydrolase, EC 3.1.3.27
   H2O + Phosphatidylglycerophosphate (13-methyltetradecanoyl, iso-C15) -> Phosphatidylglycerol (13-methyltetradecanoyl, iso-C15) + phosphate  (cytoplasm)
   Genes: E9U_RS08545 or WP_003664982.1
   MetaNetX MNXR28725

51. isopentadecanoyl-CDPdiacylglycerol-serine O-phosphatidyltransferase, EC 2.7.8.8
   CDP-1,2-diisopentadecanoylglycerol (13-methyl-tetradecanoyl, iso-C15) + L-serine -> CMP + H+ + Phosphatidylserine (13-methyl-tetradecanoyl, iso-C15)  (cytoplasm)
   Genes: E9U_RS02390 or pssA
   MetaNetX MNXR28686

52. isopentadecanoyl-phosphatidylserine decarboxylase, EC 4.1.1.65
   H+ + Phosphatidylserine (13-methyl-tetradecanoyl, iso-C15) -> CO2 + Phosphatidylethanolamine (13-methyl-tetradecanoyl, iso-C15)  (cytoplasm)
   Genes: E9U_RS01280 or asd
   MetaNetX MNXR28692

53. isopentadecanoyl-glycerol-3-phosphate O-acyltransferase, EC 2.3.1.15
   Glycerol 3-phosphate + H+ + fa3coa,Iso-C15:0 CoA Isopentadecanoyl-CoA -> 1-isopentadecanoyl-sn-glycerol 3-phosphate (13-methyl-tetradecanoyl, iso-C15) + CoA  (cytoplasm)
   Genes: E9U_RS08465
   MetaNetX MNXR28665

54. isoheptadecanoyl-1-acylglycerol-3-phosphate O-acyltransferase, EC 2.3.1.51
   1-isoheptadecanoyl-sn-glycerol 3-phosphate (15-methyl-hexadecanoyl, iso-C17) + fa11coa, Iso-C17:0 CoA Isoheptadecanoyl-CoA -> CoA + 1,2-diisoheptadecanoyl-sn-glycerol 3-phosphate (15-methyl-hexadecanoyl, iso-C17)  (cytoplasm)
   Genes: DQN50_RS02085 or E9U_RS05410
   MetaNetX MNXR28672

55. isoheptadecanoyl-phosphatidate cytidylyltransferase, EC 2.7.7.41
   CTP + H+ + 1,2-diisoheptadecanoyl-sn-glycerol 3-phosphate (15-methyl-hexadecanoyl, iso-C17) -> CDP-1,2-diisoheptadecanoylglycerol (15-methyl-hexadecanoyl, iso-C17) + Diphosphate  (cytoplasm)
   Genes: DQN50_RS02545 or E9U_RS06145
   MetaNetX MNXR80501

56. isoheptadecanoyl-CDPdiacylglycerolsn-glycerol-3-phosphate 3-phosphatidyltransferase, EC 2.7.8.5
   CDP-1,2-diisoheptadecanoylglycerol (15-methyl-hexadecanoyl, iso-C17) + Glycerol 3-phosphate -> CMP + H+ + Phosphatidylglycerophosphate (15-methyl-hexadecanoyl, iso-C17)  (cytoplasm)
   Genes: E9U_RS00965 or pgsA
   MetaNetX MNXR28716

57. isoheptadecanoyl-Phosphatidylglycerophosphate phosphohydrolase, EC 3.1.3.27
   H2O + Phosphatidylglycerophosphate (15-methyl-hexadecanoyl, iso-C17) -> Phosphatidylglycerol (15-methyl-hexadecanoyl, iso-C17) + phosphate  (cytoplasm)
   Genes: WP_003664982.1 or E9U_RS08545
   MetaNetX MNXR28722

58. isoheptadecanoyl-CDPdiacylglycerol-serine O-phosphatidyltransferase, EC 2.7.8.8
   CDP-1,2-diisoheptadecanoylglycerol (15-methyl-hexadecanoyl, iso-C17) + L-serine -> CMP + H+ + Phosphatidylserine (15-methyl-hexadecanoyl, iso-C17)  (cytoplasm)
   Genes: pssA or E9U_RS02390
   MetaNetX MNXR28683

59. isoheptadecanoyl-phosphatidylserine decarboxylase, EC 4.1.1.65
   H+ + Phosphatidylserine (15-methyl-hexadecanoyl, iso-C17) -> CO2 + Phosphatidylethanolamine (15-methyl-hexadecanoyl, iso-C17)  (cytoplasm)
   Genes: asd or E9U_RS01280
   MetaNetX MNXR28689

60. isoheptadecanoyl-glycerol-3-phosphate O-acyltransferase, EC 2.3.1.15
   Glycerol 3-phosphate + fa11coa, Iso-C17:0 CoA Isoheptadecanoyl-CoA -> 1-isoheptadecanoyl-sn-glycerol 3-phosphate (15-methyl-hexadecanoyl, iso-C17) + CoA  (cytoplasm)
   Genes: E9U_RS08465
   MetaNetX MNXR28662

61. isohexadecanoyl-1-acylglycerol-3-phosphate O-acyltransferase, EC 2.3.1.51
   1-isohexadecanoyl-sn-glycerol 3-phosphate (14-methyl-pentadecanoyl, iso-C16) + fa6coa,Iso-C16:0 CoA Isohexadecanoyl-CoA -> CoA + H+ + 1,2-diisohexadecanoyl-sn-glycerol 3-phosphate (14-methyl-pentadecanoyl, iso-C16)  (cytoplasm)
   Genes: DQN50_RS02085 or E9U_RS05410
   MetaNetX MNXR28676

62. isohexadecanoyl-phosphatidate cytidylyltransferase, EC 2.7.7.41
   CTP + H+ + 1,2-diisohexadecanoyl-sn-glycerol 3-phosphate (14-methyl-pentadecanoyl, iso-C16) -> CDP-1,2-diisohexadecanoylglycerol (14-methyl-pentadecanoyl, iso-C16) + Diphosphate  (cytoplasm)
   Genes: DQN50_RS02545 or E9U_RS06145
   MetaNetX MNXR80506

63. isohexadecanoyl-CDPdiacylglycerolsn-glycerol-3-phosphate 3-phosphatidyltransferase, EC 2.7.8.5
   CDP-1,2-diisohexadecanoylglycerol (14-methyl-pentadecanoyl, iso-C16) + Glycerol 3-phosphate -> CMP + H+ + Phosphatidylglycerophosphate (14-methylpentadecanoyl, iso-C16)  (cytoplasm)
   Genes: pgsA or E9U_RS00965
   MetaNetX MNXR28721

64. isohexadecanoyl-Phosphatidylglycerophosphate phosphohydrolase, EC 3.1.3.27
   H2O + Phosphatidylglycerophosphate (14-methylpentadecanoyl, iso-C16) -> Phosphatidylglycerol (14-methylpentadecanoyl, iso-C16) + phosphate  (cytoplasm)
   Genes: WP_003664982.1 or E9U_RS08545
   MetaNetX MNXR28727

65. isohexadecanoyl-CDPdiacylglycerol-serine O-phosphatidyltransferase, EC 2.7.8.8
   CDP-1,2-diisohexadecanoylglycerol (14-methyl-pentadecanoyl, iso-C16) + L-serine -> CMP + H+ + Phosphatidylserine (14-methyl-pentadecanoyl, iso-C16)  (cytoplasm)
   Genes: pssA or E9U_RS02390
   MetaNetX MNXR28688

66. isohexadecanoyl-phosphatidylserine decarboxylase, EC 4.1.1.65
   H+ + Phosphatidylserine (14-methyl-pentadecanoyl, iso-C16) -> CO2 + Phosphatidylethanolamine (14-methyl-pentadecanoyl, iso-C16)  (cytoplasm)
   Genes: asd or E9U_RS01280
   MetaNetX MNXR28694

67. isohexadecanoyl-glycerol-3-phosphate O-acyltransferase, EC 2.3.1.15
   Glycerol 3-phosphate + H+ + fa6coa,Iso-C16:0 CoA Isohexadecanoyl-CoA -> 1-isohexadecanoyl-sn-glycerol 3-phosphate (14-methyl-pentadecanoyl, iso-C16) + CoA  (cytoplasm)
   Genes: E9U_RS08465
   MetaNetX MNXR28667

68. anteisopentadecanoyl-1-acylglycerol-3-phosphate O-acyltransferase, EC 2.3.1.51
   1-anteisopentadecanoyl-sn-glycerol 3-phosphate (12-methyl-tetradecanoyl, anteiso-C15) + fa4coa,Anteiso-C15:0 CoA Anteisopentadecanoyl-CoA -> CoA + H+ + 1,2-dianteisopentadecanoyl-sn-glycerol 3-phosphate (12-methyl-tetradecanoyl, anteiso-C15)  (cytoplasm)
   Genes: DQN50_RS02085 or E9U_RS05410
   MetaNetX MNXR28675

69. anteisopentadecanoyl-phosphatidate cytidylyltransferase, EC 2.7.7.41
   CTP + H+ + 1,2-dianteisopentadecanoyl-sn-glycerol 3-phosphate (12-methyl-tetradecanoyl, anteiso-C15) -> CDP-1,2-dianteisopentadecanoylglycerol (12-methyl-tetradecanoyl, anteiso-C15) + Diphosphate  (cytoplasm)
   Genes: E9U_RS06145 or DQN50_RS02545
   MetaNetX MNXR80505

70. anteisopentadecanoyl-CDPdiacylglycerolsn-glycerol-3-phosphate 3-phosphatidyltransferase, EC 2.7.8.5
   CDP-1,2-dianteisopentadecanoylglycerol (12-methyl-tetradecanoyl, anteiso-C15) + Glycerol 3-phosphate -> CMP + H+ + Phosphatidylglycerophosphate (12-methyl-tetradecanoyl, anteiso-C15)  (cytoplasm)
   Genes: pgsA or E9U_RS00965
   MetaNetX MNXR28720

71. anteisopentadecanoyl-Phosphatidylglycerophosphate phosphohydrolase, EC 3.1.3.27
   H2O + Phosphatidylglycerophosphate (12-methyl-tetradecanoyl, anteiso-C15) -> Phosphatidylglycerol (12-methyl-tetradecanoyl, anteiso-C15) + phosphate  (cytoplasm)
   Genes: WP_003664982.1 or E9U_RS08545
   MetaNetX MNXR28726

72. anteisopentadecanoyl-CDPdiacylglycerol-serine O-phosphatidyltransferase, EC 2.7.8.8
   CDP-1,2-dianteisopentadecanoylglycerol (12-methyl-tetradecanoyl, anteiso-C15) + L-serine -> CMP + H+ + Phosphatidylserine (12-methyl-tetradecanoyl, anteiso-C15)  (cytoplasm)
   Genes: pssA or E9U_RS02390
   MetaNetX MNXR28687

73. anteisopentadecanoyl-phosphatidylserine decarboxylase, EC 4.1.1.65
   H+ + Phosphatidylserine (12-methyl-tetradecanoyl, anteiso-C15) -> CO2 + Phosphatidylethanolamine (12-methyl-tetradecanoyl, anteiso-C15)  (cytoplasm)
   Genes: E9U_RS01280 or asd
   MetaNetX MNXR28693

74. anteisopentadecanoyl-glycerol-3-phosphate O-acyltransferase, EC 2.3.1.15
   fa4coa,Anteiso-C15:0 CoA Anteisopentadecanoyl-CoA + Glycerol 3-phosphate + H+ -> 1-anteisopentadecanoyl-sn-glycerol 3-phosphate (12-methyl-tetradecanoyl, anteiso-C15) + CoA  (cytoplasm)
   Genes: E9U_RS08465
   MetaNetX MNXR28666

75. anteisoheptadecanoyl-1-acylglycerol-3-phosphate O-acyltransferase, EC 2.3.1.51
   1-anteisoheptadecanoyl-sn-glycerol 3-phosphate (14-methyl-hexadecanoyl, anteiso-C17) + fa12coa,Anteiso-C17:0 CoA Anteisoheptadecanoyl-CoA -> CoA + 1,2-dianteisoheptadecanoyl-sn-glycerol 3-phosphate (14-methyl-hexadecanoyl, anteiso-C17)  (cytoplasm)
   Genes: E9U_RS05410 or DQN50_RS02085
   MetaNetX MNXR28671

76. anteisoheptadecanoyl-phosphatidate cytidylyltransferase, EC 2.7.7.41
   CTP + H+ + 1,2-dianteisoheptadecanoyl-sn-glycerol 3-phosphate (14-methyl-hexadecanoyl, anteiso-C17) -> CDP-1,2-dianteisoheptadecanoylglycerol (14-methyl-hexadecanoyl, anteiso-C17) + Diphosphate  (cytoplasm)
   Genes: E9U_RS06145 or DQN50_RS02545
   MetaNetX MNXR80502

77. anteisoheptadecanoyl-CDPdiacylglycerolsn-glycerol-3-phosphate 3-phosphatidyltransferase, EC 2.7.8.5
   CDP-1,2-dianteisoheptadecanoylglycerol (14-methyl-hexadecanoyl, anteiso-C17) + Glycerol 3-phosphate -> CMP + H+ + Phosphatidylglycerophosphate (14-methyl-hexadecanoyl, anteiso-C17)  (cytoplasm)
   Genes: E9U_RS00965 or pgsA
   MetaNetX MNXR28717

78. anteisoheptadecanoyl-Phosphatidylglycerophosphate phosphohydrolase, EC 3.1.3.27
   H2O + Phosphatidylglycerophosphate (14-methyl-hexadecanoyl, anteiso-C17) -> Phosphatidylglycerol (14-methyl-hexadecanoyl, anteiso-C17) + phosphate  (cytoplasm)
   Genes: WP_003664982.1 or E9U_RS08545
   MetaNetX MNXR28723

79. anteisoheptadecanoyl-CDPdiacylglycerol-serine O-phosphatidyltransferase, EC 2.7.8.8
   CDP-1,2-dianteisoheptadecanoylglycerol (14-methyl-hexadecanoyl, anteiso-C17) + L-serine -> CMP + H+ + Phosphatidylserine (14-methyl-hexadecanoyl, anteiso-C17)  (cytoplasm)
   Genes: E9U_RS02390 or pssA
   MetaNetX MNXR28684

80. anteisoheptadecanoyl-phosphatidylserine decarboxylase, EC 4.1.1.65
   H+ + Phosphatidylserine (14-methyl-hexadecanoyl, anteiso-C17) -> CO2 + Phosphatidylethanolamine (14-methyl-hexadecanoyl, anteiso-C17)  (cytoplasm)
   Genes: E9U_RS01280 or asd
   MetaNetX MNXR28690

81. anteisoheptadecanoyl-glycerol-3-phosphate O-acyltransferase, EC 2.3.1.15
   fa12coa,Anteiso-C17:0 CoA Anteisoheptadecanoyl-CoA + Glycerol 3-phosphate -> 1-anteisoheptadecanoyl-sn-glycerol 3-phosphate (14-methyl-hexadecanoyl, anteiso-C17) + CoA  (cytoplasm)
   Genes: E9U_RS08465
   MetaNetX MNXR28663